283734.2283 (emmamglass/PATHGENN): D-Arginine and D-ornithine metabolism
Organism: Staphylococcus pseudintermedius
3 reactions and 3 genes.
The model file names no subsystems; reactions are grouped by the subsystem or pathway that their identifiers have in BiGG, VMH, KEGG or MetaCyc, so a group may be only a fragment of its pathway.
Gene identifiers with a prefix, such as ssd:SPSINT_1517, appear to be sequence matches in KEGG and can belong to other species.

reaction | equation | compartment | EC | gene rule | PMID
D-Arginine:2-oxoglutarate aminotransferase | D-Arginine + 2-Oxo acid <=> 2-Oxo-5-guanidinopentanoate + D-Amino acid | cytosol | 2.6.1.21 | ssd:SPSINT_1517 | -
D-Ornithine:2-oxoglutarate aminotransferase | D-Ornithine + 2-Oxo acid <=> 2-Oxo-5-aminovalerate + D-Amino acid | cytosol | 2.6.1.21 | ssd:SPSINT_1517 | -
Ornithine Racemase | Ornithine <=> D-Ornithine | cytosol | 5.1.1.10, 5.1.1.12, 5.1.1.9 | ssd:SPSINT_1840 or tex:Teth514_1483 | -

Genes: ssd:SPSINT_1517, ssd:SPSINT_1840, tex:Teth514_1483